Pentose and glucuronate interconversions in Aliivibrio salmonicida
Subsystem of Aliivibrio_salmonicida_A_A25_bc69_testmultiplegenomes (TheMEMOLab/SalmonMicrobialGenomeAtlas_SMGA), a genome-scale metabolic model of Aliivibrio salmonicida. It holds 7 reactions and 6 genes.
The model file names no subsystems; reactions are grouped by the subsystem or pathway that their identifiers have in BiGG, VMH, KEGG or MetaCyc, so a group may be only a fragment of its pathway.

1. UTP alpha D glucose 1 phosphate uridylyltransferase, EC 2.7.7.9
   UTP + D-Glucose 1-phosphate → Diphosphate + UDPglucose  (cytosol)
   Genes: Aliivibrio_salmonicida_A_A25_bc69__testmultiplegenomes.RAST.CDS.324

2. UDP glucose NAD plus 6 oxidoreductase, EC 1.1.1.22
   H2O + 2 NAD+ + UDPglucose ⇌ 3 H+ + 2 NADH + UDP-D-glucuronate  (cytosol)
   Genes: Aliivibrio_salmonicida_A_A25_bc69__testmultiplegenomes.RAST.CDS.165 or Aliivibrio_salmonicida_A_A25_bc69__testmultiplegenomes.RAST.CDS.167

3. D glucuronate aldose ketose isomerase, EC 5.3.1.12
   D-Glucuronate ⇌ D-Fructuronate  (cytosol)
   Genes: Aliivibrio_salmonicida_A_A25_bc69__testmultiplegenomes.RAST.CDS.3072

4. D Mannonate NAD plus 5 oxidoreductase, EC 1.1.1.57
   NAD+ + D-Mannonate ⇌ H+ + NADH + D-Fructuronate  (cytosol)
   Genes: Aliivibrio_salmonicida_A_A25_bc69__testmultiplegenomes.RAST.CDS.3887

5. D Galacturonate aldose ketose isomerase, EC 5.3.1.12
   D-Galacturonate ⇌ D-Tagaturonate  (cytosol)
   Genes: Aliivibrio_salmonicida_A_A25_bc69__testmultiplegenomes.RAST.CDS.3072

6. D Galacturonate aldose ketose isomerase, EC 5.3.1.12
   D-Galacturonate ⇌ D-Tagaturonate  (cytosol)
   Genes: Aliivibrio_salmonicida_A_A25_bc69__testmultiplegenomes.RAST.CDS.3072

7. D mannonate hydro lyase, EC 4.2.1.8
   D-Mannonate → H2O + 2-Dehydro-3-deoxy-D-gluconate  (cytosol)
   Genes: Aliivibrio_salmonicida_A_A25_bc69__testmultiplegenomes.RAST.CDS.3885

Genes: Aliivibrio_salmonicida_A_A25_bc69__testmultiplegenomes.RAST.CDS.165, Aliivibrio_salmonicida_A_A25_bc69__testmultiplegenomes.RAST.CDS.167, Aliivibrio_salmonicida_A_A25_bc69__testmultiplegenomes.RAST.CDS.324, Aliivibrio_salmonicida_A_A25_bc69__testmultiplegenomes.RAST.CDS.3072, Aliivibrio_salmonicida_A_A25_bc69__testmultiplegenomes.RAST.CDS.3887, Aliivibrio_salmonicida_A_A25_bc69__testmultiplegenomes.RAST.CDS.3885